One subsystem of BiGGr 562_15197, a genome-scale metabolic model of Escherichia coli (genome 562.15197): 39 reactions and 39 genes.

- N(2)-acetyl-L-ornithine + H2O => acetate + L-ornithinium(1+) in the cytosol. acetylornithine deacetylase (EC 3.5.1.14, 3.5.1.16), encoded by JPFOGHPK_04286.
- carbamoyl phosphate(2-) + L-ornithinium(1+) <=> L-citrulline + hydron + phosphate in the cytosol. ornithine carbamoyltransferase, encoded by JPFOGHPK_04628 or JPFOGHPK_04628.
- L-aspartate(1-) + ATP(4-) + L-citrulline => adenosine 5'-monophosphate(2-) + (N(omega)-L-arginino)succinate(1-) + hydron + diphosphate(3-) in the cytosol. argininosuccinate synthase (EC 6.3.4.5), encoded by JPFOGHPK_02924.
- (N(omega)-L-arginino)succinate(1-) <=> L-argininium(1+) + fumarate(2-) in the cytosol. argininosuccinate lyase (EC 4.3.2.1), encoded by JPFOGHPK_04289.
- L-argininium(1+) + hydron => agmatinium(2+) + CO2 in the cytosol. arginine decarboxylase (EC 4.1.1.19), encoded by JPFOGHPK_04478.
- agmatinium(2+) + H2O => 1,4-butanediammonium + carbamimidic acid in the cytosol. agmatinase (EC 3.5.3.11), encoded by JPFOGHPK_03273.
- 2-oxoglutarate(2-) + 1,4-butanediammonium => 4-ammoniobutanal + L-glutamate(1-) in the cytosol. Putrescine Transaminase (EC 2.6.1.29, 2.6.1.82), encoded by JPFOGHPK_03016.
- 4-ammoniobutanal + H2O + NAD(1-) => gamma-aminobutyric acid + 2 hydron + NADH(2-) in the cytosol. Aminobutyraldehyde dehydrogenase (EC 1.2.1.-, 1.2.1.19, 1.2.1.3), encoded by JPFOGHPK_01329.
- gamma-aminobutyric acid + 2-oxoglutarate(2-) => L-glutamate(1-) + 4-oxobutanoate in the cytosol. 4-aminobutyrate transaminase (EC 2.6.1.19), encoded by JPFOGHPK_03587.
- N(2)-acetyl-L-ornithine + 2-oxoglutarate(2-) <=> 2-acetamido-5-oxopentanoate + L-glutamate(1-) in the cytosol. acetylornithine transaminase (EC 2.6.1.11), encoded by JPFOGHPK_01567 or JPFOGHPK_02738 or JPFOGHPK_03587.
- 2-acetamido-5-oxopentanoate + NADP(3-) + phosphate <=> N-acetyl-L-gamma-glutamyl phosphate(3-) + hydron + NADPH(4-) in the cytosol. N-acetyl-g-glutamyl-phosphate reductase (EC 1.2.1.38), encoded by JPFOGHPK_04287.
- L-gamma-glutamyl phosphate(2-) + hydron + NADPH(4-) => L-glutamic 5-semialdehyde zwitterion + NADP(3-) + phosphate in the cytosol. glutamate-5-semialdehyde dehydrogenase (EC 1.2.1.41), encoded by JPFOGHPK_05120.
- L-glutamic 5-semialdehyde zwitterion => H2O + hydron + (S)-1-pyrroline-5-carboxylate in the cytosol. L-glutamate 5-semialdehyde dehydratase (spontaneous), encoded by GAP.
- (S)-S-adenosyl-L-methionine + hydron => S-adenosylmethioninaminium + CO2 in the cytosol. adenosylmethionine decarboxylase (EC 4.1.1.50), encoded by JPFOGHPK_04954.
- S-adenosylmethioninaminium + 1,4-butanediammonium => 5'-S-methyl-5'-thioadenosine + hydron + spermidine(3+) in the cytosol. spermidine synthase (EC 2.5.1.16), encoded by JPFOGHPK_04955.
- 5'-S-methyl-5'-thioadenosine + H2O => S-methyl-5-thio-D-ribofuranose + adenine in the cytosol. methylthioadenosine nucleosidase (EC 3.2.2.16, 3.2.2.9), encoded by JPFOGHPK_04998.
- 2 hydron + NADPH(4-) + (S)-1-pyrroline-5-carboxylate => NADP(3-) + L-proline in the cytosol. pyrroline-5-carboxylate reductase (EC 1.5.1.2), encoded by JPFOGHPK_05221.
- H2O + NADP(3-) + 4-oxobutanoate => 2 hydron + NADPH(4-) + succinate(2-) in the cytosol. succinate-semialdehyde dehydrogenase (NADP) (EC 1.2.1.16, 1.2.1.79), encoded by JPFOGHPK_01379 or JPFOGHPK_03588.
- 2 H2O + 2 hydron + N(2)-(3-carboxylatopropionyl)-L-arginine(1-) => CO2 + 2 ammonium + N(2)-succinyl-L-ornithinate(1-) in the cytosol. Succinylarginine dihydrolase (EC 3.5.3.23), encoded by JPFOGHPK_01564.
- 2-oxoglutarate(2-) + N(2)-succinyl-L-ornithinate(1-) => L-glutamate(1-) + N-succinyl-L-glutamic 5-semialdehyde(2-) in the cytosol. Succinylornithine transaminase (EC 2.6.1.81), encoded by JPFOGHPK_01567.
- ATP(4-) + L-glutamate(1-) => ADP(3-) + L-gamma-glutamyl phosphate(2-) in the cytosol. glutamate 5-kinase (EC 2.7.2.11), encoded by JPFOGHPK_05119.
- acetyl-CoA(4-) + L-glutamate(1-) => N-acetyl-L-glutamate(2-) + coenzyme A(4-) + hydron in the cytosol. N-acetylglutamate synthase (EC 2.3.1.1), encoded by JPFOGHPK_03378.
- N-acetyl-L-glutamate(2-) + ATP(4-) => N-acetyl-L-gamma-glutamyl phosphate(3-) + ADP(3-) in the cytosol. acetylglutamate kinase (EC 2.7.2.8), encoded by JPFOGHPK_04288.
- hydron + L-ornithinium(1+) => CO2 + 1,4-butanediammonium in the cytosol. Ornithine Decarboxylase (EC 4.1.1.17), encoded by JPFOGHPK_03242 or JPFOGHPK_00368.
- hydron + NADH(2-) + 4-oxobutanoate <=> Gamma-hydroxybutyrate + NAD(1-) in the cytosol. Gamma-hydroxybutyrate dehydrogenase (NADH), encoded by GAP.
- H2O + NAD(1-) + 4-oxobutanoate => 2 hydron + NADH(2-) + succinate(2-) in the cytosol. succinate-semialdehyde dehydrogenase (NAD) (EC 1.2.1.16, 1.2.1.24), encoded by JPFOGHPK_01379.
- 2 H2O + NAD(1-) + (S)-1-pyrroline-5-carboxylate => L-glutamate(1-) + hydron + NADH(2-) in the cytosol. 1-pyrroline-5-carboxylate dehydrogenase (EC 1.2.1.88, 1.5.1.12), encoded by JPFOGHPK_00821.
- H2O + NAD(1-) + N-succinyl-L-glutamic 5-semialdehyde(2-) => 2 hydron + NADH(2-) + N-(3-carboxylatopropanoyl)-L-glutamate(3-) in the cytosol. Succinylglutamic semialdehyde dehydrogenase (EC 1.2.1.71), encoded by JPFOGHPK_01565.
- H2O + N-(3-carboxylatopropanoyl)-L-glutamate(3-) => L-glutamate(1-) + succinate(2-) in the cytosol. Succinylglutamate desuccinylase (EC 3.5.1.96), encoded by JPFOGHPK_01563.
- L-proline + ubiquinone-8 => hydron + (S)-1-pyrroline-5-carboxylate + ubiquinol-8 in the cytosol. Proline dehydrogenase (q8), encoded by JPFOGHPK_00821.
- ATP(4-) + glutathionate(1-) + spermidine(3+) => ADP(3-) + glutathionylspermidinium(2+) + hydron + phosphate in the cytosol. Glutathionylspermidine synthetase (EC 6.3.1.8, 6.3.1.9), encoded by JPFOGHPK_03111.
- glutathionylspermidinium(2+) + H2O => glutathionate(1-) + spermidine(3+) in the cytosol. Glutathionylspermidine amidase (EC 3.5.1.-, 3.5.1.78), encoded by JPFOGHPK_03111.
- acetyl-CoA(4-) + spermidine(3+) => N(1)-acetylspermidinium(2+) + coenzyme A(4-) + hydron in the cytosol. Spermidine acetyltransferase (EC 2.3.1.57), encoded by JPFOGHPK_01400.
- acetyl-CoA(4-) + spermidine(3+) => coenzyme A(4-) + hydron + N(8)-acetylspermidinium(2+) in the cytosol. Spermidine acetyltransferase (N8) (EC 2.3.1.57, 2.6.1.29), encoded by JPFOGHPK_01400.
- cadaverine(2+) + S-adenosylmethioninaminium => 5'-S-methyl-5'-thioadenosine + hydron + aminopropylcadaverine(3+) in the cytosol. aminopropylcadaverine synthase (EC 2.5.1, 2.5.1.16), encoded by JPFOGHPK_04955.
- L-argininium(1+) + succinyl-CoA(5-) => coenzyme A(4-) + hydron + N(2)-(3-carboxylatopropionyl)-L-arginine(1-) in the cytosol. Arginine succinyltransferase (EC 2.3.1.109), encoded by JPFOGHPK_01566.
- 2 ATP(4-) + L-glutamine + hydrogencarbonate + H2O => 2 ADP(3-) + carbamoyl phosphate(2-) + L-glutamate(1-) + 2 hydron + phosphate in the cytosol. carbamoyl-phosphate synthase (glutamine-hydrolysing) (EC 6.3.5.5), encoded by JPFOGHPK_04859 and JPFOGHPK_04860.
- L-argininium(1+) + hydron => agmatinium(2+) + CO2 in the periplasm. arginine decarboxylase (EC 4.1.1.19), encoded by JPFOGHPK_03271.
- H2O + L-prolinylglycine zwitterion => glycine + L-proline in the cytosol. aminopeptidase (pro-gly), encoded by JPFOGHPK_03736 or JPFOGHPK_00755 or JPFOGHPK_04634 or JPFOGHPK_05114.

Genes: JPFOGHPK_05120, JPFOGHPK_03016, JPFOGHPK_03587, JPFOGHPK_01379, JPFOGHPK_04954, JPFOGHPK_03273, JPFOGHPK_04478, JPFOGHPK_02924, JPFOGHPK_04287, JPFOGHPK_04955, JPFOGHPK_04286, JPFOGHPK_01566, JPFOGHPK_01563, JPFOGHPK_03111, JPFOGHPK_00821, JPFOGHPK_01400, JPFOGHPK_05221, JPFOGHPK_04628, JPFOGHPK_01567, JPFOGHPK_01565, JPFOGHPK_02738, JPFOGHPK_04289, JPFOGHPK_04859, JPFOGHPK_04860, JPFOGHPK_05119, JPFOGHPK_03588, JPFOGHPK_03271, JPFOGHPK_04288, JPFOGHPK_01564, JPFOGHPK_01329, JPFOGHPK_04998, JPFOGHPK_03378, JPFOGHPK_03242, JPFOGHPK_00368, JPFOGHPK_03736, JPFOGHPK_00755, JPFOGHPK_04634, JPFOGHPK_05114, GAP

Subsystem: Arginine and Proline Metabolism